1196163.3 (emmamglass/PATHGENN): Glutathione metabolism
Organism: Listeria monocytogenes serotype 1/2b str. 10-0810
6 reactions and 6 genes.
The model file names no subsystems; reactions are grouped by the subsystem or pathway that their identifiers have in BiGG, VMH, KEGG or MetaCyc, so a group may be only a fragment of its pathway.
Identifiers like bacc:BRDCF_p1384 are KEGG genes, often of other species, which seem to stand in for this genome's matching genes.

1. Cytosol Aminopeptidase, EC 3.4.11.1, 3.4.11.2, 3.4.11.23
   R-S-Cysteinylglycine + H2O ⇌ R-S-Alanine + Glycine  (cytosol)
   Genes: bacc:BRDCF_p1384

2. L-cysteinylglycine dipeptidase, EC 3.4.11.1, 3.4.11.2, 3.4.11.23
   Cys-Gly + H2O ⇌ Glycine + L-Cysteine  (cytosol)
   Genes: bacc:BRDCF_p1384

3. Gamma-Glutamylcysteine Synthetase, EC 6.3.2.2
   ATP + L-Glutamate + L-Cysteine → gamma-Glutamylcysteine + ADP + Phosphate + H+  (cytosol)
   Genes: lmf:LMOf2365_2760

4. Isocitrate Dehydrogenase (Nadp+), EC 1.1.1.42
   NADP + Isocitrate → NADPH + CO2 + 2-Oxoglutarate  (cytosol)
   Genes: lmc:Lm4b_01577

5. GLUTATHIONE PEROXIDASE 6, EC 1.11.1.9
   H2O2 + 2 GSH → 2 H2O + Oxidized glutathione  (cytosol)
   Genes: lmf:LMOf2365_1004

6. Glutathione Reductase (Nadph), EC 1.6.4.2, 1.8.1.7
   NADPH + H+ + Oxidized glutathione ⇌ NADP + 2 GSH  (cytosol)
   Genes: lmf:LMOf2365_0928 or lmc:Lm4b_01443